Galactose metabolism in Escherichia coli KTE102
Subsystem of AGORA2 Escherichia coli KTE102, a genome-scale metabolic model of Escherichia coli KTE102, version 2.01. It holds 15 reactions and 22 genes.

1. galactose-6-phosphate isomerase, EC 5.3.1.26
   6-Phospho-D-galactose <-> D-Tagatose 6-phosphate  (cytosol)
   Genes: A1WO_RS15660 or WP_000151708.1

2. Galactitol-1-phosphate dehydrogenase, EC 1.1.1.251
   Galactitol 1-phosphate + NAD+ <-> H+ + NADH + D-Tagatose 6-phosphate  (cytosol)
   Genes: (WP_000844239.1 or A1WO_RS05740) or (A1WO_RS05740 or WP_000844239.1)

3. galactonate dehydratase, EC 4.2.1.6
   D-Galactonate -> 2-Dehydro-3-deoxy-D-galactonate + H2O  (cytosol)
   Genes: A1WO_RS19760 or A1WO_RS19760

4. 2-dehydro-3-deoxygalactonokinase, EC 2.7.1.58
   2-Dehydro-3-deoxy-D-galactonate + ATP -> 2-Dehydro-3-deoxy-D-galactonate 6-phosphate + ADP + H+  (cytosol)
   Genes: WP_016244044.1 or A1WO_RS19750

5. 2-dehydro-3-deoxy-6-phosphogalactonate aldolase, EC 4.1.2.21
   2-Dehydro-3-deoxy-D-galactonate 6-phosphate <-> Glyceraldehyde 3-phosphate + Pyruvate  (cytosol)
   Genes: A1WO_RS19755 or A1WO_RS01165

6. Tagatose-bisphosphate aldolase, EC 4.1.2.40
   D-Tagatose 1,6-biphosphate <-> Dihydroxyacetone phosphate + Glyceraldehyde 3-phosphate  (cytosol)
   Genes: A1WO_RS00725

7. galactitol-1-phosphate:NAD+ oxidoreductase
   Galactitol 1-phosphate + NAD+ <-> L-Tagatose 6-phosphate + NADH  (cytosol)
   Genes: WP_000844239.1 or A1WO_RS05740

8. 3-Ketolactose galactohydrolase
   3-Ketolactose + H2O <-> 3-Keto-beta-D-galactose + beta D-glucose  (cytosol)
   Genes: WP_016244303.1 or A1WO_RS14600

9. b-galactosidase, EC 3.2.1.23
   H2O + Lactose -> D-Galactose + D-glucose  (cytosol)
   Genes: (A1WO_RS14600 or WP_016244303.1) or (WP_016244303.1 or A1WO_RS14600)

10. Galactokinase, EC 2.7.1.6
   ATP + D-Galactose -> ADP + D-galactopyranose 1-phosphate + H+  (cytosol)
   Genes: WP_000053415.1 or A1WO_RS12530

11. Galactose-1-Phosphate Uridylyltransferase, EC 2.7.7.10, 2.7.7.64
   D-galactopyranose 1-phosphate + H+ + UTP <-> Diphosphate + UDP-D-galactose(2-)  (cytosol)
   Genes: A1WO_RS12525 or WP_000191497.1

12. UDPglucose 4-Epimerase, EC 5.1.3.2
   UDPglucose <-> UDP-D-galactose(2-)  (cytosol)
   Genes: WP_001265438.1 or A1WO_RS12520

13. UDPglucose-Hexose-1-Phosphate Uridylyltransferase, EC 2.7.7.12
   D-galactopyranose 1-phosphate + UDPglucose <-> D-Glucose 1-phosphate + UDP-D-galactose(2-)  (cytosol)

14. UTP-Glucose-1-Phosphate Uridylyltransferase, EC 2.7.7.9
   D-Glucose 1-phosphate + H+ + UTP <-> Diphosphate + UDPglucose  (cytosol)
   Genes: A1WO_RS05855 or WP_000718995.1 or A1WO_RS09995

15. 1,4-Lactone hydroxyacylhydrolase
   1,4-Lactone + H2O <-> 4-Hydroxyacid + H+  (cytosol)
   Genes: WP_000635545.1